One subsystem of Lactobacillus plantarum strain DSM 2601 (Tjmoutinho/Lactobacillus), a genome-scale metabolic model of Lactiplantibacillus plantarum: 14 reactions and 20 genes.
The model file names no subsystems; reactions are grouped by the subsystem or pathway that their identifiers have in BiGG, VMH, KEGG or MetaCyc, so a group may be only a fragment of its pathway.

1. Succinate-semialdehyde:NADP+ oxidoreductase, EC 1.2.1.16, 1.2.1.79
   H2O + NADP + 4-Oxobutanoate → NADPH + Succinate + 2 H+  (cytosol)
   Genes: 1590_._345_._peg_._2129

2. N-Acetyl-L-aspartate amidohydrolase, EC 3.5.1.15
   H2O + N-Acetyl-L-aspartate ⇌ Acetate + L-Aspartate  (cytosol)
   Genes: 1590_._345_._peg_._1332

3. L-aspartate:L-glutamine amido-ligase (AMP-forming), EC 6.3.5.4
   H2O + ATP + L-Aspartate + L-Glutamine → PPi + AMP + L-Glutamate + 2 H+ + L-Asparagine  (cytosol)
   Genes: 1590_._345_._peg_._1718 or 1590_._345_._peg_._2124

4. L-Glutamate:ammonia ligase (ADP-forming), EC 6.3.1.2
   ATP + NH3 + L-Glutamate → ADP + Phosphate + L-Glutamine + H+  (cytosol)
   Genes: 1590_._345_._peg_._119

5. L-Glutamate:NADP+ oxidoreductase (deaminating), EC 1.4.1.3, 1.4.1.4
   H2O + NADP + L-Glutamate ⇌ NADPH + NH3 + 2-Oxoglutarate + H+  (cytosol)
   Genes: 1590_._345_._peg_._1878

6. L-Aspartate:2-oxoglutarate aminotransferase, EC 2.6.1.1
   2-Oxoglutarate + L-Aspartate ⇌ L-Glutamate + Oxaloacetate  (cytosol)
   Genes: 1590_._345_._peg_._1386 or 1590_._345_._peg_._1387 or 1590_._345_._peg_._1622 or 1590_._345_._peg_._2276 or 1590_._345_._peg_._2278 or 1590_._345_._peg_._265 or 1590_._345_._peg_._782

7. L-glutamate 1-carboxy-lyase (4-aminobutanoate-forming), EC 4.1.1.15
   L-Glutamate + H+ → CO2 + GABA  (cytosol)
   Genes: 1590_._345_._peg_._2599

8. L-Asparagine amidohydrolase, EC 3.5.1.1, 3.5.1.38
   H2O + L-Asparagine → NH3 + L-Aspartate  (cytosol)
   Genes: 1590_._345_._peg_._1431

9. L-Aspartate:ammonia ligase (AMP-forming), EC 6.3.1.1, 6.3.5.4
   ATP + NH3 + L-Aspartate → PPi + AMP + 2 H+ + L-Asparagine  (cytosol)
   Genes: 1590_._345_._peg_._1698

10. L-Citrulline:L-aspartate ligase (AMP-forming), EC 6.3.4.5
   ATP + L-Aspartate + Citrulline ⇌ PPi + AMP + 2 H+ + L-Argininosuccinate  (cytosol)
   Genes: 1590_._345_._peg_._1537

11. 2-(Nomega-L-arginino)succinate arginine-lyase (fumarate-forming), EC 4.3.2.1
   L-Argininosuccinate ⇌ L-Arginine + Fumarate  (cytosol)
   Genes: 1590_._345_._peg_._1538

12. L-Aspartate ammonia-lyase, EC 3.5.1.38, 4.3.1.1
   L-Aspartate ⇌ NH3 + Fumarate  (cytosol)
   Genes: 1590_._345_._peg_._1904

13. Succinate-semialdehyde:NAD+ oxidoreductase, EC 1.2.1.16, 1.2.1.24
   H2O + NAD + 4-Oxobutanoate → NADH + Succinate + 2 H+  (cytosol)
   Genes: 1590_._345_._peg_._2129

14. Carbon-dioxide:ammonia ligase (ADP-forming,carbamate-phosphorylating), EC 6.3.4.16, 6.3.4.16-
   H2O + 2 ATP + CO2 + NH3 ⇌ 2 ADP + Phosphate + 3 H+ + Carbamoylphosphate  (cytosol)
   Genes: 1590_._345_._peg_._3089

Genes: 1590_._345_._peg_._2129, 1590_._345_._peg_._1718, 1590_._345_._peg_._2124, 1590_._345_._peg_._1538, 1590_._345_._peg_._1332, 1590_._345_._peg_._1698, 1590_._345_._peg_._119, 1590_._345_._peg_._3089, 1590_._345_._peg_._1878, 1590_._345_._peg_._1386, 1590_._345_._peg_._1387, 1590_._345_._peg_._1622, 1590_._345_._peg_._2276, 1590_._345_._peg_._2278, 1590_._345_._peg_._265, 1590_._345_._peg_._782, 1590_._345_._peg_._2599, 1590_._345_._peg_._1537, 1590_._345_._peg_._1431, 1590_._345_._peg_._1904

Subsystem: Alanine, aspartate and glutamate metabolism